AGORA2 Streptococcus agalactiae GB00865: Galactose metabolism
Organism: Streptococcus agalactiae GB00865
8 reactions and 9 genes.

1. 2-dehydro-3-deoxy-6-phosphogalactonate aldolase (DDPGALA), EC 4.1.2.21
   2-Dehydro-3-deoxy-D-galactonate 6-phosphate ⇌ Glyceraldehyde 3-phosphate + Pyruvate  (cytosol)
   Genes: WP_000358073.1 or SAG0341_RS119655

2. Tagatose-bisphosphate aldolase (TGBPA), EC 4.1.2.40
   D-Tagatose 1,6-biphosphate ⇌ Dihydroxyacetone phosphate + Glyceraldehyde 3-phosphate  (cytosol)
   Genes: SAG0341_RS115385

3. galactose-6-phosphate isomerase (GAL6PI), EC 5.3.1.26
   6-Phospho-D-galactose ⇌ D-Tagatose 6-phosphate  (cytosol)
   Genes: SAG0341_RS115400 or SAG0341_RS115395

4. Galactokinase (GALK), EC 2.7.1.6
   ATP + D-Galactose → ADP + D-galactopyranose 1-phosphate + H+  (cytosol)

5. Galactose-1-Phosphate Uridylyltransferase (GALT), EC 2.7.7.10, 2.7.7.64
   D-galactopyranose 1-phosphate + H+ + UTP ⇌ Diphosphate + UDP-D-galactose(2-)  (cytosol)
   Genes: SAG0341_RS120565

6. UDPglucose 4-Epimerase (UDPG4E), EC 5.1.3.2
   UDPglucose ⇌ UDP-D-galactose(2-)  (cytosol)
   Genes: SAG0341_RS115360

7. UDPglucose-Hexose-1-Phosphate Uridylyltransferase (UGLT), EC 2.7.7.12
   D-galactopyranose 1-phosphate + UDPglucose ⇌ D-Glucose 1-phosphate + UDP-D-galactose(2-)  (cytosol)

8. UTP-Glucose-1-Phosphate Uridylyltransferase (GALU), EC 2.7.7.9
   D-Glucose 1-phosphate + H+ + UTP ⇌ Diphosphate + UDPglucose  (cytosol)
   Genes: galU or SAG0341_RS118385